1343064.4 (emmamglass/PATHGENN): Valine, leucine and isoleucine biosynthesis
Organism: Staphylococcus aureus subsp. aureus ST772-MRSA-V
16 reactions and 11 genes.
The model file names no subsystems; reactions are grouped by the subsystem or pathway that their identifiers have in BiGG, VMH, KEGG or MetaCyc, so a group may be only a fragment of its pathway.
Gene identifiers with a prefix, such as sau:SA1861, appear to be sequence matches in KEGG and can belong to other species.

1. (R)-2,3-Dihydroxy-3-methylbutanoate:NADP+ oxidoreductase (rxn31783_c), EC 1.1.1.86
   NADP + 2,3-Dihydroxy-isovalerate <=> NADPH + H+ + 2-Oxo-3-hydroxyisovalerate  (cytosol)
   Genes: sau:SA1861

2. (S)-2-Acetolactate methylmutase (rxn32500_c), EC 1.1.1.86, 5.4.99.3
   (2S)-2-hydroxy-2-methyl-3-oxobutanoate <=> 2-Oxo-3-hydroxyisovalerate  (cytosol)
   Genes: sau:SA1861

3. (R)-2,3-Dihydroxy-3-methylpentanoate:NADP+ oxidoreductase (rxn31982_c), EC 1.1.1.86
   2,3-Dihydroxy-3-methylvalerate + NADP <=> NADPH + H+ + (R)-3-Hydroxy-3-methyl-2-oxopentanoate  (cytosol)
   Genes: sau:SA1861

4. (S)-2-Aceto-2-hydroxybutanoate:NADP+ oxidoreductase (isomerizing) (rxn32798_c), EC 1.1.1.86, 5.4.99.3
   2-Aceto-2-hydroxybutanoate <=> (R)-3-Hydroxy-3-methyl-2-oxopentanoate  (cytosol)
   Genes: sau:SA1861

5. (R)-2-Methylmalate Hydro-Lyase (rxn32196_c), EC 4.2.1.35
   D-Citramalate <=> H2O + Citraconate  (cytosol)
   Genes: sau:SA1864 or sam:MW1984

6. 2-methylmaleate hydratase (rxn33387_c)
   Citraconate + H2O <=> D-erythro-3-Methylmalate  (cytosol)
   Genes: sau:SA1864 or sam:MW1984

7. (2R,3S)-3-methylmalate:NAD+ oxidoreductase (rxn32091_c), EC 1.1.1.85
   NAD + D-erythro-3-Methylmalate => NADH + CO2 + 2-Oxobutyrate  (cytosol)
   Genes: sau:SA1863

8. Acetolactate Synthase (rxn27667_c), EC 2.2.1.6
   Pyruvate + H+ + 2-Oxobutyrate <=> CO2 + 2-Aceto-2-hydroxybutanoate  (cytosol)
   Genes: suz:MS7_2066 or suj:SAA6159_02119 or sau:SA1860

9. Isopropylmalate Isomerase (rxn33015_c), EC 4.2.1.33
   3-Isopropylmalate <=> H2O + 2-Isopropylmaleate  (cytosol)
   Genes: sau:SA1864 or sam:MW1984

10. Isopropylmalate Isomerase (rxn27543_c), EC 4.2.1.33
   2-Isopropylmalate <=> 2-Isopropylmaleate + H2O  (cytosol)
   Genes: sau:SA1864 or sam:MW1984

11. (S)-2-acetolactate pyruvate-lyase (carboxylating) (rxn30334_c), EC 2.2.1.6, 4.1.3.18
   2 Pyruvate + H+ => CO2 + (2S)-2-hydroxy-2-methyl-3-oxobutanoate  (cytosol)
   Genes: suz:MS7_2066 or suj:SAA6159_02119 or sau:SA1860

12. (R)-2,3-Dihydroxy-3-methylbutanoate:NADP+ oxidoreductase (isomerizing) (rxn35351_c), EC 1.1.1.86
   (2S)-2-hydroxy-2-methyl-3-oxobutanoate + NADPH + H+ <=> (2R)-2,3-dihydroxy-3-methylbutanoate + NADP  (cytosol)
   Genes: sau:SA1861

13. (R)-2,3-Dihydroxy-3-methylbutanoate hydro-lyase (rxn35527_c), EC 4.2.1.9
   (2R)-2,3-dihydroxy-3-methylbutanoate => H2O + 3-Methyl-2-oxobutanoate  (cytosol)
   Genes: sau:SA1858

14. 2-Isopropylmalate Synthase (rxn30151_c), EC 2.3.3.13, 4.1.3.12
   H2O + Acetyl-CoA + 3-Methyl-2-oxobutanoate => CoA + H+ + 2-Isopropylmalate  (cytosol)
   Genes: suq:HMPREF0772_12268 or saut:SAI1T1_2006850 or sac:SACOL2046

15. Dihydroxy-Acid Dehydratase (rxn27818_c), EC 4.2.1.9
   2,3-Dihydroxy-3-methylvalerate => H2O + 3MOP  (cytosol)
   Genes: sau:SA1858

16. (2R,3S)-3-isopropylmalate:NAD+ oxidoreductase (rxn37956_c), EC 1.1.1.85
   NAD + 3-Isopropylmalate <=> 2-isopropyl-3-oxosuccinate + NADH + H+  (cytosol)
   Genes: sau:SA1863